AGORA2 Salmonella enterica subsp enterica serovar Agona str 39 O 03: Methane metabolism
Organism: Salmonella enterica subsp enterica serovar Agona str 39 O 03
5 reactions and 4 genes.

1. 6-phospho-3-hexuloisomerase (6P3HXI), EC 5.3.1.27
   D-arabino-6-Phospho-hex-3-ulose <-> D-Fructose 6-phosphate  (cytosol)
   Genes: SA39_RS10725

2. alpha,beta-Dihydroxyethyl-TPP:formaldehyde glycolaldehydetransferase (FALDGAT)
   alpha,beta-Dihydroxyethyl-ThDP + formaldehyde <-> glycerone + H+ + Thiamine diphosphate  (cytosol)
   Genes: WP_000006778.1

3. D-Xylulose-5-phosphate:formaldehyde glycolaldehydetransferase (X5PGAT)
   formaldehyde + D-xylulose 5-phosphate(2-) <-> glycerone + Glyceraldehyde 3-phosphate  (cytosol)
   Genes: WP_000006778.1

4. formaldehyde dehydrogenase (FALDH2), EC 1.1.1, 1.1.1.284
   hydroxymethylglutathione + NAD+ <-> S-formylglutathionate(1-) + H+ + NADH  (cytosol)
   Genes: SA39_RS02610

5. S-(hydroxymethyl)glutathione:NADP+ oxidoreductase (SHMGTyOX), EC 1.1.1.284
   S-(hydroxymethyl)glutathione(1-) + NADP+ <-> S-formylglutathionate(1-) + H+ + NADPH  (cytosol)
   Genes: WP_000646110.1 or SA39_RS02610